Genome-scale model of Yarrowia lipolytica W29 (yhong075-sketch/iyali26_gem): Thiamine metabolism
Organism: Yarrowia lipolytica
9 reactions and 10 genes.

1. thiamin phosphatase, EC 3.1.3.-, 3.1.3.2
   H2O + TMP => phosphate + thiamine  (extracellular)
   Genes: YALI1_C09285g [YALI1C09285g] or (YALI1_A12688g [YALI1A12688g] and COBRAProtein92 [YALI1E32054g] and YALI1_E38701g [YALI1E38701g] and COBRAProtein94 [YALI1E41893g] and YALI1_F30289g [YALI1F30289g] and YALI1_F33143g [YALI1F33143g])
   Rhea 47948, 47949; KEGG R02135; MetaNetX MNXR104823

2. hydroxyethylthiazole kinase, EC 2.7.1.50
   ATP + 5-(2-hydroxyethyl)-4-methylthiazole => H+_p+1 + ADP + 4-methyl-5-(2-phosphonooxyethyl)thiazole  (cytoplasm)
   Genes: YALI1_C22186g [YALI1C22186g]
   Rhea 24212, 24213; KEGG R04448; MetaNetX MNXR100611

3. thiamine-phosphate diphosphorylase, EC 2.5.1.3
   H+_p+1 + 4-methyl-5-(2-phosphonooxyethyl)thiazole + 4-amino-2-methyl-5-diphosphomethylpyrimidine => diphosphate + TMP  (cytoplasm)
   Genes: YALI1_C22186g [YALI1C22186g]
   Rhea 47848, 47849; KEGG R10712; MetaNetX MNXR188922

4. thiamin phosphatase, EC 3.1.3.-, 3.1.3.1, 3.1.3.2, 3.1.3.100
   H2O + TMP => phosphate + thiamine  (cytoplasm)
   Rhea 47948, 47949; KEGG R02135; MetaNetX MNXR104823

5. thiamine diphosphokinase, EC 2.7.6.2
   ATP + thiamine => H+_p+1 + AMP + TDP  (cytoplasm)
   Genes: YALI1_E25443g [YALI1E25443g]
   Rhea 11576, 11577; KEGG R00619; MetaNetX MNXR104886

6. thiamine-diphosphate kinase, EC 2.7.6.2
   ATP + TDP => ADP + TTP  (cytoplasm)
   Genes: YALI1_E25443g [YALI1E25443g]
   Rhea 11240, 11241; KEGG R00616; MetaNetX MNXR104888

7. thiaminase, EC 3.5.99.2
   H2O + thiamine => H+_p+1 + 5-(2-hydroxyethyl)-4-methylthiazole + 4-amino-5-hydroxymethyl-2-methylpyrimidine  (cytoplasm)
   Rhea 17509, 17510; KEGG R02133; MetaNetX MNXR104901

8. hydroxymethylpyrimidine kinase (ATP), EC 2.7.1.49
   ATP + 4-amino-5-hydroxymethyl-2-methylpyrimidine => ADP + 4-amino-2-methyl-5-phosphomethylpyrimidine  (cytoplasm)
   Genes: YALI1_E05103g [YALI1E05103g]
   Rhea 23096, 23097; KEGG R03471; MetaNetX MNXR188235

9. phosphomethylpyrimidine kinase, EC 2.7.4.7
   ATP + 4-amino-2-methyl-5-phosphomethylpyrimidine => ADP + 4-amino-2-methyl-5-diphosphomethylpyrimidine  (cytoplasm)
   Genes: YALI1_E05103g [YALI1E05103g]
   Rhea 19893, 19894; KEGG R04509; MetaNetX MNXR103045